Cardiolipin Biosynthesis CL(a-15:0/a-17:0/a-17:0/25:0) (SMP0419330)

Organism: Mus musculus
Category: Metabolite Pathway / Metabolic

Description
Cardiolipin (CL) is an important component of the inner mitochondrial membrane where it constitutes about 20% of the total lipid composition. It is essential for the optimal function of numerous enzymes that are involved in mitochondrial energy metabolism (Wikipedia). Cardiolipin biosynthesis occurs mainly in the mitochondria, but there also exists an alternative synthesis route for CDP-diacylglycerol that takes place in the endoplasmic reticulum. This second route may supplement this pathway. All membrane-localized enzymes are coloured dark green in the image. First, dihydroxyacetone phosphate (or glycerone phosphate) from glycolysis is used by the cytosolic enzyme glycerol-3-phosphate dehydrogenase [NAD(+)] to synthesize sn-glycerol 3-phosphate. Second, the mitochondrial outer membrane enzyme glycerol-3-phosphate acyltransferase esterifies an acyl-group to the sn-1 position of sn-glycerol 3-phosphate to form 1-acyl-sn-glycerol 3-phosphate (lysophosphatidic acid or LPA). Third, the enzyme 1-acyl-sn-glycerol-3-phosphate acyltransferase converts LPA into phosphatidic acid (PA or 1,2-diacyl-sn-glycerol 3-phosphate) by esterifying an acyl-group to the sn-2 position of the glycerol backbone. PA is then transferred to the inner mitochondrial membrane to continue cardiolipin synthesis. Fourth, magnesium-dependent phosphatidate cytidylyltransferase catalyzes the conversion of PA into CDP-diacylglycerol. Fifth, CDP-diacylglycerol--glycerol-3-phosphate 3-phosphatidyltransferase synthesizes phosphatidylglycerophosphate (PGP). Sixth, phosphatidylglycerophosphatase and protein-tyrosine phosphatase dephosphorylates PGP to form phosphatidylglycerol (PG). Last, cardiolipin synthase catalyzes the synthesis of cardiolipin by transferring a phosphatidyl group from a second CDP-diacylglycerol to PG. It requires a divalent metal cation cofactor.

References
PMID 3027100, PMID 3755721, PMID 3015943, PMID 1721057, PMID 16682971, PMID 16141072